879307.3 (emmamglass/bacterialvaginosis_interactions): Folate biosynthesis
Organism: Gardnerella vaginalis 315-A
8 reactions and 5 genes.
The model file names no subsystems; reactions are grouped by the subsystem or pathway that their identifiers have in BiGG, VMH, KEGG or MetaCyc, so a group may be only a fragment of its pathway.
The model names genes by KEGG entries, such as hco:LOKO_02855. These are probably homologs, not this organism's own genes.

1. Aminodeoxychorismate Synthase, EC 2.6.1.85
   Chorismate + L-Glutamine ⇌ ADC + L-Glutamate  (cytosol)
   Genes: hco:LOKO_02855 or rha:RHA1_ro06665

2. 7,8-dihydrofolate synthetase, EC 6.3.2.12, 6.3.2.17
   Dihydropteroate + ATP + L-Glutamate → Dihydrofolate + ADP + Phosphate + H+  (cytosol)
   Genes: gvg:HMPREF0421_21186

3. Gtp 8,9-Hydrolase, EC 3.5.4.16
   H2O + GTP → Formamidopyrimidine nucleoside triphosphate + H+  (cytosol)
   Genes: ful:C4N20_06915

4. Formamidopyrimidine Nucleoside Triphosphate Amidohydrolase, EC 3.5.4.16
   H2O + Formamidopyrimidine nucleoside triphosphate ⇌ 2,5-Diaminopyrimidine nucleoside triphosphate + Formate + H+  (cytosol)
   Genes: ful:C4N20_06915

5. 2,5-Diaminopyrimidine Nucleoside Triphosphate Mutase, EC 3.5.4.16
   2,5-Diaminopyrimidine nucleoside triphosphate ⇌ 2,5-Diamino-6-(5'-triphosphoryl-3',4'-trihydroxy-2'-oxopentyl)- amino-4-oxopyrimidine  (cytosol)
   Genes: ful:C4N20_06915

6. 2-Amino-4-Hydroxy-6-(Erythro-1,2,3-Trihydroxypropyl) Dihydropteridine Triphosphate Hydrolase, EC 3.5.4.16
   2,5-Diamino-6-(5'-triphosphoryl-3',4'-trihydroxy-2'-oxopentyl)- amino-4-oxopyrimidine → 7,8-Dihydroneopterin 3'-triphosphate + H2O  (cytosol)
   Genes: ful:C4N20_06915

7. Dihydroneopterin Aldolase, EC 4.1.2.25
   Dihydroneopterin ⇌ Glycolaldehyde + 6-hydroxymethyl dihydropterin  (cytosol)
   Genes: gvh:HMPREF9231_1112

8. 2-amino-4-hydroxy-6-hydroxymethyldihydropteridine diphosphokinase, EC 2.7.6.3
   6-hydroxymethyl dihydropterin + ATP ⇌ 2-Amino-4-hydroxy-6-hydroxymethyl-7-8-dihydropteridinediphosphate + AMP + 2 H+  (cytosol)
   Genes: gvh:HMPREF9231_1112

Genes: hco:LOKO_02855, rha:RHA1_ro06665, ful:C4N20_06915, gvg:HMPREF0421_21186, gvh:HMPREF9231_1112